Methylglyoxal Metabolism in an organism or community that the file does not name
Subsystem of SRR9220072.asm1 (Gibbons-Lab/2021_microbiome_course_data), a genome-scale metabolic model of an organism or community that the file does not name. It holds 4 reactions and 6 genes.
The model file names no subsystems; reactions are grouped by the subsystem or pathway that their identifiers have in BiGG, VMH, KEGG or MetaCyc, so a group may be only a fragment of its pathway.

1. Methylglyoxal synthase, EC 4.2.3.3
   Dihydroxyacetone phosphate -> Methylglyoxal + Phosphate  (cytosol)
   Genes: k141_20_406 (can also be spontaneous)

2. Aldose reductase (methylglyoxal), EC 1.1.1.-
   H+ + Methylglyoxal + NADPH -> Acetol cytosol + NADP+  (cytosol)
   Genes: k141_17_45 or k141_19_188 or k141_19_485 or k141_20_259

3. D-Lactaldehyde:NAD+ 1-oxidoreductase, EC 1.1.1.78, 1.1.1.79
   H+ + Methylglyoxal + NADH -> D-Lactaldehyde + NAD+  (cytosol)
   Genes: k141_17_45

4. Lacaldehyde reductase (R-propane-1,2-diol forming), EC 1.1.1.77
   H+ + D-Lactaldehyde + NADH <-> (R)-Propane-1,2-diol + NAD+  (cytosol)
   Genes: k141_17_45 or k141_20_447

Genes: k141_17_45, k141_19_188, k141_19_485, k141_20_259, k141_20_447, k141_20_406